A KEGG organism pathway
Organism: Listeria seeligeri (Prokaryotes > Bacteria > Bacilli > Listeria) (part 2 of 6)
Projected from a reference pathway through KEGG orthologs, so not all of it need apply to this organism.

## Reaction sequence 9 (genes listed for only part of it)
(4) L-Homoserine <=> O-Succinyl-L-homoserine. Succinyl-CoA + L-Homoserine <=> CoA + O-Succinyl-L-homoserine (R01777, EC 2.3.1.46). Catalysed by homoserine O-acetyltransferase/O-succinyltransferase: metX (lse_0504).
(5) O-Succinyl-L-homoserine <=> L-Cystathionine. O-Succinyl-L-homoserine + L-Cysteine <=> L-Cystathionine + Succinate (R03260, EC 2.5.1.48). Catalysed by cystathionine gamma-synthase: lse_1648.
(6) From the product of step 3: L-Homoserine <=> O-Phospho-L-homoserine. ATP + L-Homoserine <=> ADP + O-Phospho-L-homoserine (R01771, EC 2.7.1.39). Catalysed by homoserine kinase: thrB (lse_2446).
(7) O-Phospho-L-homoserine <=> L-Cystathionine. Reaction R13363. No gene is listed for this step.
(8) L-Cystathionine <=> L-Homocysteine. L-Cystathionine + H2O <=> L-Homocysteine + Ammonia + Pyruvate (R01286, EC 4.4.1.13). Catalysed by cysteine-S-conjugate beta-lyase: lse_1647; cysteine-S-conjugate beta-lyase: lse_2276.
(9) L-Homocysteine <=> L-Methionine. 5-Methyltetrahydrofolate + L-Homocysteine <=> Tetrahydrofolate + L-Methionine (R00946, EC 2.1.1.13). Catalysed by methionine synthase / methylenetetrahydrofolate reductase (NADH): lse_1646. Alternatively: 5-Methyltetrahydropteroyltri-L-glutamate + L-Homocysteine <=> Tetrahydropteroyltri-L-glutamate + L-Methionine (R04405, EC 2.1.1.14). Catalysed by 5-methyltetrahydropteroyltriglutamate--homocysteine methyltransferase: metE (lse_1649).

## Reaction sequence 10
(1) Chorismate <=> Isochorismate (R01717, EC 5.4.4.2). Catalysed by menaquinone-specific isochorismate synthase: lse_1644.
(2) Isochorismate <=> 2-Succinyl-5-enolpyruvyl-6-hydroxy-3-cyclohexene-1-carboxylate. Isochorismate + 2-Oxoglutarate <=> 2-Succinyl-5-enolpyruvyl-6-hydroxy-3-cyclohexene-1-carboxylate + CO2 (R08165, EC 2.2.1.9). Catalysed by 2-succinyl-5-enolpyruvyl-6-hydroxy-3-cyclohexene-1-carboxylate synthase: menD (lse_1643).
(3) 2-Succinyl-5-enolpyruvyl-6-hydroxy-3-cyclohexene-1-carboxylate <=> (1R,6R)-6-Hydroxy-2-succinylcyclohexa-2,4-diene-1-carboxylate. 2-Succinyl-5-enolpyruvyl-6-hydroxy-3-cyclohexene-1-carboxylate <=> (1R,6R)-6-Hydroxy-2-succinylcyclohexa-2,4-diene-1-carboxylate + Pyruvate (R08166, EC 4.2.99.20). Catalysed by 2-succinyl-6-hydroxy-2,4-cyclohexadiene-1-carboxylate synthase: lse_1642.
(4) (1R,6R)-6-Hydroxy-2-succinylcyclohexa-2,4-diene-1-carboxylate <=> 2-Succinylbenzoate. 2-Succinylbenzoate + H2O <=> (1R,6R)-6-Hydroxy-2-succinylcyclohexa-2,4-diene-1-carboxylate (R04031, EC 4.2.1.113). Catalysed by o-succinylbenzoate synthase: lse_2420.
(5) 2-Succinylbenzoate <=> 2-Succinylbenzoyl-CoA. ATP + 2-Succinylbenzoate + CoA <=> AMP + Diphosphate + 2-Succinylbenzoyl-CoA (R04030, EC 6.2.1.26). Catalysed by o-succinylbenzoate---CoA ligase: menE (lse_1640).
(6) 2-Succinylbenzoyl-CoA <=> 1,4-Dihydroxy-2-naphthoyl-CoA. 2-Succinylbenzoyl-CoA <=> 1,4-Dihydroxy-2-naphthoyl-CoA + H2O (R07263, EC 4.1.3.36). Catalysed by naphthoate synthase: menB (lse_1641).
(7) 1,4-Dihydroxy-2-naphthoyl-CoA <=> 1,4-Dihydroxy-2-naphthoate. 1,4-Dihydroxy-2-naphthoyl-CoA + H2O <=> 1,4-Dihydroxy-2-naphthoate + CoA (R07262, EC 3.1.2.28). Catalysed by 1,4-dihydroxy-2-naphthoyl-CoA hydrolase: lse_2290.
(8) 1,4-Dihydroxy-2-naphthoate + all-trans-Polyprenyl diphosphate <=> Demethylmenaquinol. all-trans-Polyprenyl diphosphate + 1,4-Dihydroxy-2-naphthoate <=> Demethylmenaquinol + Diphosphate + CO2 (R10757, EC 2.5.1.74). Catalysed by 1,4-dihydroxy-2-naphthoate polyprenyltransferase: lse_1645.
(9) Demethylmenaquinol <=> Menaquinol. Demethylmenaquinol + S-Adenosyl-L-methionine <=> Menaquinol + S-Adenosyl-L-homocysteine (R09736, EC 2.1.1.163). Catalysed by demethylmenaquinone methyltransferase / 2-methoxy-6-polyprenyl-1,4-benzoquinol methylase: menH (lse_1917).

## Reaction sequence 11
(1) L-Glutamyl-tRNA(Glu) <=> (S)-4-Amino-5-oxopentanoate. L-Glutamyl-tRNA(Glu) + NADPH + H+ <=> (S)-4-Amino-5-oxopentanoate + tRNA(Glu) + NADP+ (R04109, EC 1.2.1.70). Catalysed by glutamyl-tRNA reductase: hemA (lse_1472).
(2) (S)-4-Amino-5-oxopentanoate <=> 5-Aminolevulinate. 5-Aminolevulinate <=> (S)-4-Amino-5-oxopentanoate (R02272, EC 5.4.3.8). Catalysed by glutamate-1-semialdehyde 2,1-aminomutase: hemL (lse_1468), gsaB (lse_1653).
(3) 5-Aminolevulinate <=> Porphobilinogen. 2 5-Aminolevulinate <=> Porphobilinogen + 2 H2O (R00036, EC 4.2.1.24). Catalysed by porphobilinogen synthase: hemB (lse_1469).
(4) Porphobilinogen <=> Hydroxymethylbilane. 4 Porphobilinogen + H2O <=> Hydroxymethylbilane + 4 Ammonia (R00084, EC 2.5.1.61). Catalysed by hydroxymethylbilane synthase: hemC (lse_1471).
(5) Hydroxymethylbilane <=> Uroporphyrinogen III. Hydroxymethylbilane <=> Uroporphyrinogen III + H2O (R03165, EC 4.2.1.75). Catalysed by uroporphyrinogen-III synthase: hemD (lse_1470); uroporphyrinogen III methyltransferase / synthase: lse_1080.
(6) Uroporphyrinogen III <=> Coproporphyrinogen III. Uroporphyrinogen III <=> Coproporphyrinogen III + 4 CO2 (R03197, EC 4.1.1.37). Catalysed by uroporphyrinogen decarboxylase: hemE (lse_2192).
(7) Coproporphyrinogen III <=> Coproporphyrin III. Coproporphyrinogen III + 3 Oxygen <=> Coproporphyrin III + 3 Hydrogen peroxide (R04178, EC 1.3.3.15). Catalysed by protoporphyrinogen/coproporphyrinogen III oxidase: hemG (lse_0785).
(8) Coproporphyrin III <=> Fe-coproporphyrin III. Fe-coproporphyrin III + 2 H+ <=> Coproporphyrin III + Fe2+ (R11329, EC 4.99.1.9). Catalysed by protoporphyrin/coproporphyrin ferrochelatase: hemH (lse_2191).
(9) Fe-coproporphyrin III <=> Heme. Fe-coproporphyrin III + 2 Hydrogen peroxide <=> Heme + 2 CO2 + 4 H2O (R11522, EC 1.3.98.5). Catalysed by hydrogen peroxide-dependent heme synthase: lse_2102.

## Reaction sequence 12
(1) ADP <=> dADP. dADP + Thioredoxin disulfide + H2O <=> Thioredoxin + ADP (R02017, EC 1.17.4.1). Catalysed by ribonucleoside-diphosphate reductase alpha chain: nrdA (lse_2142); ribonucleoside-diphosphate reductase beta chain: nrdB (lse_2141).
(2) dADP <=> dATP. ATP + dADP <=> ADP + dATP (R01137, EC 2.7.4.6). Catalysed by nucleoside-diphosphate kinase: ndk (lse_1915).
(3) New starting compound: GDP <=> dGDP. dGDP + Thioredoxin disulfide + H2O <=> GDP + Thioredoxin (R02019, EC 1.17.4.1). Catalysed by ribonucleoside-diphosphate reductase alpha chain: nrdA; ribonucleoside-diphosphate reductase beta chain: nrdB.
(4) dGDP <=> dGTP. ATP + dGDP <=> ADP + dGTP (R01857, EC 2.7.4.6). Catalysed by nucleoside-diphosphate kinase: ndk.
(5) New starting compound: CDP <=> dCDP. dCDP + Thioredoxin disulfide + H2O <=> Thioredoxin + CDP (R02024, EC 1.17.4.1). Catalysed by ribonucleoside-diphosphate reductase alpha chain: nrdA; ribonucleoside-diphosphate reductase beta chain: nrdB.
(6) dCDP <=> dCTP. ATP + dCDP <=> ADP + dCTP (R02326, EC 2.7.4.6). Catalysed by nucleoside-diphosphate kinase: ndk.
(7) New starting compound: UDP <=> dUDP. dUDP + Thioredoxin disulfide + H2O <=> Thioredoxin + UDP (R02018, EC 1.17.4.1). Catalysed by ribonucleoside-diphosphate reductase alpha chain: nrdA; ribonucleoside-diphosphate reductase beta chain: nrdB.
(8) dUDP <=> dUTP. ATP + dUDP <=> ADP + dUTP (R02331, EC 2.7.4.6). Catalysed by nucleoside-diphosphate kinase: ndk.

## Reaction sequence 13
(1) Phosphoenolpyruvate + D-Erythrose 4-phosphate <=> 2-Dehydro-3-deoxy-D-arabino-heptonate 7-phosphate. Phosphoenolpyruvate + D-Erythrose 4-phosphate + H2O <=> 2-Dehydro-3-deoxy-D-arabino-heptonate 7-phosphate + Orthophosphate (R01826, EC 2.5.1.54). Catalysed by 3-deoxy-7-phosphoheptulonate synthase / chorismate mutase: aroA1 (lse_1515).
(2) 2-Dehydro-3-deoxy-D-arabino-heptonate 7-phosphate <=> 3-Dehydroquinate. 2-Dehydro-3-deoxy-D-arabino-heptonate 7-phosphate <=> 3-Dehydroquinate + Orthophosphate (R03083, EC 4.2.3.4). Catalysed by 3-dehydroquinate synthase: aroB (lse_1913).
(3) 3-Dehydroquinate <=> 3-Dehydroshikimate. 3-Dehydroquinate <=> 3-Dehydroshikimate + H2O (R03084, EC 4.2.1.10). Catalysed by 3-dehydroquinate dehydratase I: aroD (lse_0406).
(4) 3-Dehydroshikimate <=> Shikimate. Shikimate + NADP+ <=> 3-Dehydroshikimate + NADPH + H+ (R02413, EC 1.1.1.25). Catalysed by shikimate dehydrogenase: aroE-2 (lse_1405).
(5) Shikimate <=> Shikimate 3-phosphate. ATP + Shikimate <=> ADP + Shikimate 3-phosphate (R02412, EC 2.7.1.71). Catalysed by shikimate kinase: aroK (lse_1721).
(6) Shikimate 3-phosphate <=> 5-O-(1-Carboxyvinyl)-3-phosphoshikimate. Phosphoenolpyruvate + Shikimate 3-phosphate <=> Orthophosphate + 5-O-(1-Carboxyvinyl)-3-phosphoshikimate (R03460, EC 2.5.1.19). Catalysed by 3-phosphoshikimate 1-carboxyvinyltransferase: aroA3 (lse_1909).
(7) 5-O-(1-Carboxyvinyl)-3-phosphoshikimate <=> Chorismate. 5-O-(1-Carboxyvinyl)-3-phosphoshikimate <=> Chorismate + Orthophosphate (R01714, EC 4.2.3.5). Catalysed by chorismate synthase: aroC (lse_1914).

## Reaction sequence 14
(1) Oxaloacetate + Acetyl-CoA <=> Citrate. Citrate + CoA <=> Acetyl-CoA + H2O + Oxaloacetate (R00351, EC 2.3.3.1, 2.3.3.5). Catalysed by citrate synthase: citZ (lse_1482).
(2) Citrate <=> Isocitrate. Citrate <=> cis-Aconitate + H2O (R01325, EC 4.2.1.3). Catalysed by aconitate hydratase: acnA (lse_1562). Then: Isocitrate <=> cis-Aconitate + H2O (R01900, EC 4.2.1.3). Catalysed by aconitate hydratase: acnA. Alternatively: Citrate <=> Isocitrate (R01324, EC 4.2.1.3). Catalysed by aconitate hydratase: acnA.
(3) Isocitrate <=> 2-Oxoglutarate. Isocitrate + NADP+ <=> Oxalosuccinate + NADPH + H+ (R01899, EC 1.1.1.42). Catalysed by isocitrate dehydrogenase: citC (lse_1481). Then: Oxalosuccinate <=> 2-Oxoglutarate + CO2 (R00268, EC 1.1.1.42). Catalysed by isocitrate dehydrogenase: citC. Alternatively: Isocitrate + NADP+ <=> 2-Oxoglutarate + CO2 + NADPH + H+ (R00267, EC 1.1.1.42). Catalysed by isocitrate dehydrogenase: citC.

## Reaction sequence 15
(1) D-Fructose 6-phosphate <=> D-Glucosamine 6-phosphate. L-Glutamine + D-Fructose 6-phosphate <=> L-Glutamate + D-Glucosamine 6-phosphate (R00768, EC 2.6.1.16). Catalysed by glutamine---fructose-6-phosphate transaminase (isomerizing): glmS (lse_0641).
(2) D-Glucosamine 6-phosphate <=> alpha-D-Glucosamine 1-phosphate. alpha-D-Glucosamine 1-phosphate <=> D-Glucosamine 6-phosphate (R02060, EC 5.4.2.10). Catalysed by phosphoglucosamine mutase: glmM (lse_2107).
(3) alpha-D-Glucosamine 1-phosphate <=> N-Acetyl-alpha-D-glucosamine 1-phosphate. Acetyl-CoA + alpha-D-Glucosamine 1-phosphate <=> CoA + N-Acetyl-alpha-D-glucosamine 1-phosphate (R05332, EC 2.3.1.157). Catalysed by bifunctional UDP-N-acetylglucosamine pyrophosphorylase / glucosamine-1-phosphate N-acetyltransferase: lse_0176.
(4) N-Acetyl-alpha-D-glucosamine 1-phosphate <=> UDP-N-acetyl-alpha-D-glucosamine. UTP + N-Acetyl-alpha-D-glucosamine 1-phosphate <=> Diphosphate + UDP-N-acetyl-alpha-D-glucosamine (R00416, EC 2.7.7.23). Catalysed by bifunctional UDP-N-acetylglucosamine pyrophosphorylase / glucosamine-1-phosphate N-acetyltransferase: lse_0176.
(5) UDP-N-acetyl-alpha-D-glucosamine <=> UDP-N-acetyl-3-(1-carboxyvinyl)-D-glucosamine. Phosphoenolpyruvate + UDP-N-acetyl-alpha-D-glucosamine <=> UDP-N-acetyl-3-(1-carboxyvinyl)-D-glucosamine + Orthophosphate (R00660, EC 2.5.1.7). Catalysed by UDP-N-acetylglucosamine 1-carboxyvinyltransferase: murA (lse_2426), murZ (lse_2458).
(6) UDP-N-acetyl-3-(1-carboxyvinyl)-D-glucosamine <=> UDP-N-acetylmuramate. UDP-N-acetylmuramate + NAD+ <=> UDP-N-acetyl-3-(1-carboxyvinyl)-D-glucosamine + NADH + H+ (R03191, EC 1.3.1.98). Catalysed by UDP-N-acetylmuramate dehydrogenase: murB (lse_1339). Alternatively: UDP-N-acetylmuramate + NADP+ <=> UDP-N-acetyl-3-(1-carboxyvinyl)-D-glucosamine + NADPH + H+ (R03192, EC 1.3.1.98). Catalysed by UDP-N-acetylmuramate dehydrogenase: murB.

## Reaction sequence 16
(1) Chorismate <=> Anthranilate. Chorismate + Ammonia <=> Anthranilate + Pyruvate + H2O (R00985, EC 4.1.3.27). Catalysed by anthranilate synthase component I: trpE (lse_1554); anthranilate synthase component II: trpG (lse_1553), pabA (lse_2662). Alternatively: Chorismate + L-Glutamine <=> Anthranilate + Pyruvate + L-Glutamate (R00986, EC 4.1.3.27). Catalysed by anthranilate synthase component I: trpE; anthranilate synthase component II: trpG, pabA.
(2) Anthranilate <=> N-(5-Phospho-D-ribosyl)anthranilate. N-(5-Phospho-D-ribosyl)anthranilate + Diphosphate <=> Anthranilate + 5-Phospho-alpha-D-ribose 1-diphosphate (R01073, EC 2.4.2.18). Catalysed by anthranilate phosphoribosyltransferase: trpD (lse_1552).
(3) N-(5-Phospho-D-ribosyl)anthranilate <=> 1-(2-Carboxyphenylamino)-1-deoxy-D-ribulose 5-phosphate (R03509, EC 5.3.1.24). Catalysed by phosphoribosylanthranilate isomerase: trpF (lse_1550).
(4) 1-(2-Carboxyphenylamino)-1-deoxy-D-ribulose 5-phosphate <=> Indoleglycerol phosphate. 1-(2-Carboxyphenylamino)-1-deoxy-D-ribulose 5-phosphate <=> Indoleglycerol phosphate + CO2 + H2O (R03508, EC 4.1.1.48). Catalysed by indole-3-glycerol phosphate synthase: trpC (lse_1551).
(5) Indoleglycerol phosphate <=> L-Tryptophan. L-Serine + Indoleglycerol phosphate <=> L-Tryptophan + D-Glyceraldehyde 3-phosphate + H2O (R02722, EC 4.2.1.20). Catalysed by tryptophan synthase alpha chain: trpA (lse_1548); tryptophan synthase beta chain: trpB (lse_1549).

## Reaction sequence 17
(1) UDP <=> dUDP. Reaction R02018 (nrdA, nrdB), as in step 7 of reaction sequence 12.
(2) dUDP <=> dUTP. Reaction R02331 (ndk), as in step 8 of reaction sequence 12.
(3) dUTP <=> dUMP. dUTP + H2O <=> dUMP + Diphosphate (R02100, EC 3.6.1.23). Catalysed by dUTP diphosphatase: lse_1659.
(4) dUMP <=> dTMP. dUMP + 5,10-Methylenetetrahydrofolate <=> Dihydrofolate + dTMP (R02101, EC 2.1.1.45). Catalysed by thymidylate synthase: thyA (lse_1858).
(5) dTMP <=> dTDP. ATP + dTMP <=> ADP + dTDP (R02094, EC 2.7.4.9). Catalysed by dTMP kinase: tmk (lse_2598).
(6) dTDP <=> dTTP. ATP + dTDP <=> ADP + dTTP (R02093, EC 2.7.4.6). Catalysed by nucleoside-diphosphate kinase: ndk.

## Reaction sequence 18
(1) L-Glutamate <=> N-Acetyl-L-glutamate. Acetyl-CoA + L-Glutamate <=> CoA + N-Acetyl-L-glutamate (R00259, EC 2.3.1.1). Catalysed by glutamate N-acetyltransferase / amino-acid N-acetyltransferase: argJ (lse_1506).
(2) N-Acetyl-L-glutamate <=> N-Acetyl-L-glutamate 5-phosphate. ATP + N-Acetyl-L-glutamate <=> ADP + N-Acetyl-L-glutamate 5-phosphate (R02649, EC 2.7.2.8). Catalysed by acetylglutamate kinase: argB (lse_1505).
(3) N-Acetyl-L-glutamate 5-phosphate <=> N-Acetyl-L-glutamate 5-semialdehyde. N-Acetyl-L-glutamate 5-semialdehyde + Orthophosphate + NADP+ <=> N-Acetyl-L-glutamate 5-phosphate + NADPH + H+ (R03443, EC 1.2.1.38). Catalysed by N-acetyl-gamma-glutamyl-phosphate reductase: argC (lse_1507).
(4) N-Acetyl-L-glutamate 5-semialdehyde <=> N-Acetylornithine. N-Acetylornithine + 2-Oxoglutarate <=> N-Acetyl-L-glutamate 5-semialdehyde + L-Glutamate (R02283, EC 2.6.1.11). Catalysed by acetylornithine/N-succinyldiaminopimelate aminotransferase: argD (lse_1504).
(5) N-Acetylornithine <=> L-Ornithine. N-Acetylornithine + L-Glutamate <=> L-Ornithine + N-Acetyl-L-glutamate (R02282, EC 2.3.1.35). Catalysed by glutamate N-acetyltransferase / amino-acid N-acetyltransferase: argJ.

## Reaction sequence 19
(1) IMP <=> Xanthosine 5'-phosphate. IMP + NAD+ + H2O <=> Xanthosine 5'-phosphate + NADH + H+ (R01130, EC 1.1.1.205). Catalysed by IMP dehydrogenase: lse_0126, guaB (lse_2670).
(2) Xanthosine 5'-phosphate <=> GMP. ATP + Xanthosine 5'-phosphate + Ammonia <=> AMP + Diphosphate + GMP (R01230, EC 6.3.5.2). Catalysed by GMP synthase (glutamine-hydrolysing): guaA (lse_0986). Alternatively: ATP + Xanthosine 5'-phosphate + L-Glutamine + H2O <=> AMP + Diphosphate + GMP + L-Glutamate (R01231, EC 6.3.5.2). Catalysed by GMP synthase (glutamine-hydrolysing): guaA.
(3) GMP <=> GDP. ATP + GMP <=> ADP + GDP (R00332, EC 2.7.4.8). Catalysed by guanylate kinase: lse_1807.
(4) GDP <=> GTP. ATP + GDP <=> ADP + GTP (R00330, EC 2.7.4.6). Catalysed by nucleoside-diphosphate kinase: ndk.

## Reaction sequence 20
(1) UMP <=> UDP. ATP + UMP <=> ADP + UDP (R00158, EC 2.7.4.22). Catalysed by uridylate kinase: pyrH (lse_1229).
(2) UDP <=> UTP. ATP + UDP <=> ADP + UTP (R00156, EC 2.7.4.6). Catalysed by nucleoside-diphosphate kinase: ndk.
(3) UTP <=> CTP. ATP + UTP + Ammonia <=> ADP + Orthophosphate + CTP (R00571, EC 6.3.4.2). Catalysed by CTP synthase: pyrG (lse_2465). Alternatively: ATP + UTP + L-Glutamine + H2O <=> ADP + Orthophosphate + CTP + L-Glutamate (R00573, EC 6.3.4.2). Catalysed by CTP synthase: pyrG.
(4) CTP <=> CDP. ATP + CDP <=> ADP + CTP (R00570, EC 2.7.4.6). Catalysed by nucleoside-diphosphate kinase: ndk.

## Reaction sequence 21
(1) L-Aspartate <=> Iminoaspartate. L-Aspartate + Oxygen <=> Iminoaspartate + Hydrogen peroxide (R00481, EC 1.4.3.16). Catalysed by L-aspartate oxidase: nadB (lse_2005).
(2) Iminoaspartate <=> Quinolinate. Quinolinate + 2 H2O + Orthophosphate <=> Iminoaspartate + Glycerone phosphate (R04292, EC 2.5.1.72). Catalysed by quinolinate synthase: nadA (lse_2007).
(3) Quinolinate <=> Nicotinate D-ribonucleotide. Nicotinate D-ribonucleotide + Diphosphate + CO2 <=> Quinolinate + 5-Phospho-alpha-D-ribose 1-diphosphate (R03348, EC 2.4.2.19). Catalysed by nicotinate-nucleotide pyrophosphorylase (carboxylating): nadC (lse_2006).
(4) Nicotinate D-ribonucleotide <=> Deamino-NAD+. ATP + Nicotinate D-ribonucleotide <=> Diphosphate + Deamino-NAD+ (R03005, EC 2.7.7.18). Catalysed by nicotinate-nucleotide adenylyltransferase: nadD (lse_1403).
(5) Deamino-NAD+ <=> NAD+. ATP + Deamino-NAD+ + Ammonia <=> AMP + Diphosphate + NAD+ (R00189, EC 6.3.1.5). Catalysed by NAD+ synthase: nadE (lse_0983).

## Reaction sequence 22
(1) L-Valine <=> 3-Methyl-2-oxobutanoic acid. Reaction R01214 (ilvE), as in step 5 of reaction sequence 4.
(2) 3-Methyl-2-oxobutanoic acid <=> 2-Dehydropantoate. 5,10-Methylenetetrahydrofolate + 3-Methyl-2-oxobutanoic acid + H2O <=> Tetrahydrofolate + 2-Dehydropantoate (R01226, EC 2.1.2.11). Catalysed by 3-methyl-2-oxobutanoate hydroxymethyltransferase: panB (lse_1888).
(3) 2-Dehydropantoate <=> (R)-Pantoate. (R)-Pantoate + NADP+ <=> 2-Dehydropantoate + NADPH + H+ (R02472, EC 1.1.1.169). Catalysed by 2-dehydropantoate 2-reductase: panE (lse_2026).
(4) New starting compound: L-Aspartate <=> beta-Alanine. L-Aspartate <=> beta-Alanine + CO2 (R00489, EC 4.1.1.11, 4.1.1.15). Catalysed by aspartate 1-decarboxylase: panD (lse_1886); glutamate decarboxylase: gadB1 (lse_2270), gadB3 (lse_2334).
(5) (R)-Pantoate + beta-Alanine <=> Pantothenate. ATP + (R)-Pantoate + beta-Alanine <=> AMP + Diphosphate + Pantothenate (R02473, EC 6.3.2.1). Catalysed by pantoate--beta-alanine ligase: panC (lse_1887).

## Reaction sequence 23
(1) Pantothenate <=> D-4'-Phosphopantothenate. ATP + Pantothenate <=> ADP + D-4'-Phosphopantothenate (R03018, EC 2.7.1.33). Catalysed by type I pantothenate kinase: coaA (lse_0820); type III pantothenate kinase: lse_0207.
(2) D-4'-Phosphopantothenate <=> (R)-4'-Phosphopantothenoyl-L-cysteine. CTP + D-4'-Phosphopantothenate + L-Cysteine <=> CMP + Diphosphate + (R)-4'-Phosphopantothenoyl-L-cysteine (R04231, EC 6.3.2.5). Catalysed by phosphopantothenoylcysteine decarboxylase / phosphopantothenate---cysteine ligase: coaBC (lse_1805).
(3) (R)-4'-Phosphopantothenoyl-L-cysteine <=> Pantetheine 4'-phosphate. (R)-4'-Phosphopantothenoyl-L-cysteine <=> Pantetheine 4'-phosphate + CO2 (R03269, EC 4.1.1.36). Catalysed by phosphopantothenoylcysteine decarboxylase / phosphopantothenate---cysteine ligase: coaBC.
(4) Pantetheine 4'-phosphate <=> Dephospho-CoA. ATP + Pantetheine 4'-phosphate <=> Diphosphate + Dephospho-CoA (R03035, EC 2.7.7.3). Catalysed by pantetheine-phosphate adenylyltransferase: coaD (lse_2032).
(5) Dephospho-CoA <=> CoA. ATP + Dephospho-CoA <=> ADP + CoA (R00130, EC 2.7.1.24). Catalysed by dephospho-CoA kinase: coaE (lse_1478).

## Reaction sequence 24
(1) GTP <=> (8S)-3',8-Cyclo-7,8-dihydroguanosine 5'-triphosphate. GTP + S-Adenosyl-L-methionine + Reduced acceptor <=> (8S)-3',8-Cyclo-7,8-dihydroguanosine 5'-triphosphate + 5'-Deoxyadenosine + L-Methionine + Acceptor (R09394, EC 4.1.99.22). Catalysed by GTP 3',8-cyclase: moaA (lse_0942).
(2) (8S)-3',8-Cyclo-7,8-dihydroguanosine 5'-triphosphate <=> Precursor Z. (8S)-3',8-Cyclo-7,8-dihydroguanosine 5'-triphosphate + H2O <=> Precursor Z + Diphosphate (R11372, EC 4.6.1.17). Catalysed by cyclic pyranopterin monophosphate synthase: moaC (lse_0941).
(3) Precursor Z <=> Molybdopterin. Precursor Z + 2 Thiocarboxy-[sulfur-carrier protein] <=> Molybdopterin + 2 Sulfur-carrier protein (R09395, EC 2.8.1.12). Catalysed by molybdopterin synthase catalytic subunit: moaE (lse_0939).
(4) Molybdopterin <=> Adenylated molybdopterin. ATP + Molybdopterin <=> Diphosphate + Adenylated molybdopterin (R09726, EC 2.7.7.75). Catalysed by molybdopterin adenylyltransferase: moaB (lse_0943).
(5) Adenylated molybdopterin <=> Molybdoenzyme molybdenum cofactor. Adenylated molybdopterin + Molybdate <=> Molybdoenzyme molybdenum cofactor + AMP + H2O (R09735, EC 2.10.1.1). Catalysed by molybdopterin molybdotransferase: moeA (lse_0937).

## Reaction sequence 25
(1) IMP <=> N6-(1,2-Dicarboxyethyl)-AMP. GTP + IMP + L-Aspartate <=> GDP + Orthophosphate + N6-(1,2-Dicarboxyethyl)-AMP (R01135, EC 6.3.4.4). Catalysed by adenylosuccinate synthase: purA (lse_0044).
(2) N6-(1,2-Dicarboxyethyl)-AMP <=> AMP. N6-(1,2-Dicarboxyethyl)-AMP <=> Fumarate + AMP (R01083, EC 4.3.2.2). Catalysed by adenylosuccinate lyase: purB.
(3) AMP <=> ADP. ATP + AMP <=> 2 ADP (R00127, EC 2.7.4.3). Catalysed by adenylate kinase: adk (lse_2516).
(4) ADP <=> ATP. ATP + NDP <=> ADP + Nucleoside triphosphate (R00331, EC 2.7.4.6). Catalysed by nucleoside-diphosphate kinase: ndk.

## Reaction sequence 26
(1) Tetrahydrofolate <=> 5,10-Methylenetetrahydrofolate. 5,10-Methylenetetrahydrofolate + Glycine + H2O <=> Tetrahydrofolate + L-Serine (R00945, EC 2.1.2.1). Catalysed by glycine hydroxymethyltransferase: glyA (lse_2440).
(2) 5,10-Methylenetetrahydrofolate <=> 5,10-Methenyltetrahydrofolate. 5,10-Methylenetetrahydrofolate + NADP+ <=> 5,10-Methenyltetrahydrofolate + NADPH (R01220, EC 1.5.1.5). Catalysed by methylenetetrahydrofolate dehydrogenase (NADP+) / methenyltetrahydrofolate cyclohydrolase: folD (lse_1276).
(3) 5,10-Methenyltetrahydrofolate <=> 10-Formyltetrahydrofolate. 5,10-Methenyltetrahydrofolate + H2O <=> 10-Formyltetrahydrofolate + H+ (R01655, EC 3.5.4.9). Catalysed by methylenetetrahydrofolate dehydrogenase (NADP+) / methenyltetrahydrofolate cyclohydrolase: folD.
(4) 10-Formyltetrahydrofolate <=> Tetrahydrofolate. Tetrahydrofolate + Formate + ATP <=> ADP + Orthophosphate + 10-Formyltetrahydrofolate (R00943, EC 6.3.4.3). Catalysed by formate--tetrahydrofolate ligase: fhs (lse_1860).

## Reaction sequence 27
(1) Glycine + Lipoylprotein <=> [Protein]-S8-aminomethyldihydrolipoyllysine + CO2 (R03425, EC 1.4.4.2). Catalysed by glycine cleavage system P protein (glycine dehydrogenase) subunit 1: gcvP1 (lse_1265); glycine cleavage system P protein (glycine dehydrogenase) subunit 2: gcvP2 (lse_1266).
(2) [Protein]-S8-aminomethyldihydrolipoyllysine + Tetrahydrofolate <=> Dihydrolipoylprotein + 5,10-Methylenetetrahydrofolate + Ammonia (R04125, EC 2.1.2.10). Catalysed by glycine cleavage system T protein (aminomethyltransferase): gcvT (lse_1264).
(3) Dihydrolipoylprotein <=> Lipoylprotein. Dihydrolipoylprotein + NAD+ <=> Lipoylprotein + NADH + H+ (R03815, EC 1.8.1.4). Catalysed by dihydrolipoyl dehydrogenase: pdhD (lse_0949), lse_1287.
(4) From the substrate of step 2: Glycine + Tetrahydrofolate <=> Ammonia + 5,10-Methylenetetrahydrofolate. Glycine + Tetrahydrofolate + NAD+ <=> 5,10-Methylenetetrahydrofolate + Ammonia + CO2 + NADH + H+ (R01221, EC 1.4.1.27). Catalysed by glycine cleavage system P protein (glycine dehydrogenase) subunit 1: gcvP1; glycine cleavage system P protein (glycine dehydrogenase) subunit 2: gcvP2; dihydrolipoyl dehydrogenase: pdhD, lse_1287; glycine cleavage system T protein (aminomethyltransferase): gcvT; glycine cleavage system H protein: gcvH (lse_2325).

## Reaction sequence 28
(1) 3-Methyl-2-oxobutanoic acid + Acetyl-CoA <=> alpha-Isopropylmalate. alpha-Isopropylmalate + CoA <=> Acetyl-CoA + 3-Methyl-2-oxobutanoic acid + H2O (R01213, EC 2.3.3.13). Catalysed by 2-isopropylmalate synthase: leuA (lse_1969).
(2) alpha-Isopropylmalate => (2R,3S)-3-Isopropylmalate. alpha-Isopropylmalate <=> 2-Isopropylmaleate + H2O (R03968, EC 4.2.1.33). Catalysed by 3-isopropylmalate/(R)-2-methylmalate dehydratase large subunit: leuC (lse_1971); 3-isopropylmalate/(R)-2-methylmalate dehydratase small subunit: leuD (lse_1972). Then: (2R,3S)-3-Isopropylmalate <=> 2-Isopropylmaleate + H2O (R04001, EC 4.2.1.33). Catalysed by 3-isopropylmalate/(R)-2-methylmalate dehydratase large subunit: leuC; 3-isopropylmalate/(R)-2-methylmalate dehydratase small subunit: leuD.
(3) (2R,3S)-3-Isopropylmalate <=> 4-Methyl-2-oxopentanoate. (2R,3S)-3-Isopropylmalate + NAD+ <=> (2S)-2-Isopropyl-3-oxosuccinate + NADH + H+ (R04426, EC 1.1.1.85). Catalysed by 3-isopropylmalate dehydrogenase: leuB (lse_1970). Then: 4-Methyl-2-oxopentanoate + CO2 <=> (2S)-2-Isopropyl-3-oxosuccinate (R01652). Non-enzymatic.

## Reaction sequence 29 (genes listed for only part of it)
(1) Acetyl-CoA <=> Malonyl-CoA. ATP + Acetyl-CoA + HCO3- <=> ADP + Orthophosphate + Malonyl-CoA (R00742, EC 6.4.1.2). Catalysed by acetyl-CoA carboxylase, biotin carboxylase subunit: accC (lse_1273); acetyl-CoA carboxylase carboxyl transferase subunit alpha: accA (lse_1487); acetyl-CoA carboxylase carboxyl transferase subunit beta: accD (lse_1488); acetyl-CoA carboxylase biotin carboxyl carrier protein: accB (lse_1272).
(2) Malonyl-CoA <=> Malonyl-[acyl-carrier protein]. Malonyl-CoA + Acyl-carrier protein <=> CoA + Malonyl-[acyl-carrier protein] (R01626, EC 2.3.1.39). Catalysed by [acyl-carrier-protein] S-malonyltransferase: fabD (lse_1788).
(3) From the substrate of step 1: Acetyl-CoA <=> Acetyl-[acyl-carrier protein]. Reaction R01624. No gene is listed for this step.
(4) Acetyl-[acyl-carrier protein] + Malonyl-[acyl-carrier protein] <=> Acetoacetyl-[acp]. Reaction R04355 (fabF), as in step 1 of reaction sequence 1.
Alternative to steps 3-4: Acetyl-CoA + Malonyl-[acyl-carrier protein] <=> Acetoacetyl-[acp]. Acetyl-CoA + Malonyl-[acyl-carrier protein] <=> Acetoacetyl-[acp] + CoA + CO2 (R10707, EC 2.3.1.180). Catalysed by 3-oxoacyl-[acyl-carrier-protein] synthase III: fabH (lse_2182).

## Reaction sequence 30
(1) Pyruvate + Thiamin diphosphate => 2-(alpha-Hydroxyethyl)thiamine diphosphate. Pyruvate + Thiamin diphosphate <=> 2-(alpha-Hydroxyethyl)thiamine diphosphate + CO2 (R00014, EC 1.2.4.1, 2.2.1.6). Catalysed by pyruvate dehydrogenase E1 component subunit alpha: pdhA (lse_0946); pyruvate dehydrogenase E1 component subunit beta: pdhB (lse_0947); acetolactate synthase I/II/III large subunit: ilvB, alsS; acetolactate synthase I/III small subunit: ilvN.
(2) 2-(alpha-Hydroxyethyl)thiamine diphosphate + Enzyme N6-(lipoyl)lysine <=> [Dihydrolipoyllysine-residue acetyltransferase] S-acetyldihydrolipoyllysine + Thiamin diphosphate (R03270, EC 1.2.4.1). Catalysed by pyruvate dehydrogenase E1 component subunit alpha: pdhA; pyruvate dehydrogenase E1 component subunit beta: pdhB.
(3) [Dihydrolipoyllysine-residue acetyltransferase] S-acetyldihydrolipoyllysine => Acetyl-CoA + Enzyme N6-(dihydrolipoyl)lysine. Acetyl-CoA + Enzyme N6-(dihydrolipoyl)lysine <=> CoA + [Dihydrolipoyllysine-residue acetyltransferase] S-acetyldihydrolipoyllysine (R02569, EC 2.3.1.12). Catalysed by pyruvate dehydrogenase E2 component (dihydrolipoyllysine-residue acetyltransferase): pdhC (lse_0948).
Alternative to steps 1-3: Pyruvate <=> Acetyl-CoA. Pyruvate + CoA + NAD+ <=> Acetyl-CoA + CO2 + NADH + H+ (R00209, EC 1.2.1.104). Catalysed by pyruvate dehydrogenase E1 component subunit alpha: pdhA; pyruvate dehydrogenase E1 component subunit beta: pdhB; dihydrolipoyl dehydrogenase: pdhD, lse_1287; pyruvate dehydrogenase E2 component (dihydrolipoyllysine-residue acetyltransferase): pdhC. Alternatively: 2 Reduced ferredoxin + Acetyl-CoA + CO2 + 2 H+ <=> 2 Oxidized ferredoxin + Pyruvate + CoA (R01196, EC 1.2.7.1). Catalysed by pyruvate-ferredoxin/flavodoxin oxidoreductase: lse_0729. Alternatively: Pyruvate + CoA + Oxidized flavodoxin <=> Acetyl-CoA + CO2 + Reduced flavodoxin (R10866, EC 1.2.8.1). Catalysed by pyruvate-ferredoxin/flavodoxin oxidoreductase: lse_0729.
(4) Enzyme N6-(dihydrolipoyl)lysine <=> Enzyme N6-(lipoyl)lysine. Enzyme N6-(dihydrolipoyl)lysine + NAD+ <=> Enzyme N6-(lipoyl)lysine + NADH + H+ (R07618, EC 1.8.1.4). Catalysed by dihydrolipoyl dehydrogenase: pdhD, lse_1287.

## Reaction sequence 31
(1) D-Glucose 1-phosphate <=> dTDP-glucose. dTTP + D-Glucose 1-phosphate <=> Diphosphate + dTDP-glucose (R02328, EC 2.7.7.24). Catalysed by glucose-1-phosphate thymidylyltransferase: rmlA (lse_0971).
(2) dTDP-glucose <=> dTDP-4-oxo-6-deoxy-D-glucose. dTDP-glucose <=> dTDP-4-oxo-6-deoxy-D-glucose + H2O (R06513, EC 4.2.1.46). Catalysed by dTDP-glucose 4,6-dehydratase: rfbB (lse_0973).
(3) dTDP-4-oxo-6-deoxy-D-glucose <=> dTDP-4-dehydro-beta-L-rhamnose (R06514, EC 5.1.3.13). Catalysed by dTDP-4-dehydrorhamnose 3,5-epimerase: rmlC (lse_0972).
(4) dTDP-4-dehydro-beta-L-rhamnose <=> dTDP-L-rhamnose. dTDP-L-rhamnose + NADP+ <=> dTDP-4-dehydro-beta-L-rhamnose + NADPH + H+ (R02777, EC 1.1.1.133). Catalysed by dTDP-4-dehydrorhamnose reductase: rmlD (lse_0974).

Name of this pathway: Metabolic pathways - Listeria seeligeri
KEGG pathway lsg01100
